Transport in an organism or community that the file does not name
Subsystem of SRR9205943.asm1 (Gibbons-Lab/2021_microbiome_course_data), a genome-scale metabolic model of an organism or community that the file does not name. It holds 138 reactions and 94 genes.
The model file names no subsystems; reactions are grouped by the subsystem or pathway that their identifiers have in BiGG, VMH, KEGG or MetaCyc, so a group may be only a fragment of its pathway.

1. 2 Phosphoglycolate transport inout via proton symport
   2-Phosphoglycolate [extracellular space] + H+ [extracellular space] ⇌ 2-Phosphoglycolate [cytosol] + H+ [cytosol]

2. 3  AMP transport inout via proton symport
   3 AMP [extracellular space] + H+ [extracellular space] → 3 AMP [cytosol] + H+ [cytosol]

3. 3  CMP transport in via proton symport
   3 CMP [extracellular space] + H+ [extracellular space] → 3 CMP [cytosol] + H+ [cytosol]

4. 3 methylbutanoic acid transport H symport
   3 methylbutanoic acid [cytosol] + H+ [cytosol] ⇌ 3 methylbutanoic acid [extracellular space] + H+ [extracellular space]

5. 3  UMP transport in via proton symport
   3 UMP [extracellular space] + H+ [extracellular space] → 3 UMP [cytosol] + H+ [cytosol]

6. MNXR68734
   4-Hydroxy-benzyl alcohol [extracellular space] ⇌ 4-Hydroxy-benzyl alcohol [cytosol]

7. Trans-4-Hydroxy-L-proline transport (transport mechanism unknown - evidence from biolog data)
   Trans 4 Hydroxy L proline [extracellular space] ⇌ Trans 4 Hydroxy L proline [cytosol]

8. 5 Methylthio D ribose transport inout via proton symport
   5-Methylthio-D-ribose [extracellular space] + H+ [extracellular space] → 5-Methylthio-D-ribose [cytosol] + H+ [cytosol]

9. L-alanine transport via ABC system
   L-Alanine [extracellular space] + ATP [cytosol] + H2O [cytosol] → ADP [cytosol] + L-Alanine [cytosol] + H+ [cytosol] + Phosphate [cytosol]
   Genes: k141_193_19 or k141_547_15 or k141_70_3 or k141_750_2

10. L-arabinose transport via proton symport
   L-Arabinose [extracellular space] + H+ [extracellular space] → L-Arabinose [cytosol] + H+ [cytosol]
   Genes: k141_427_7

11. L asparagine reversible transport via proton symport
   L-Asparagine [extracellular space] + H+ [extracellular space] → L-Asparagine [cytosol] + H+ [cytosol]
   Genes: k141_683_7

12. Arsenite transport via diffusion (extracellular to cytoplasm)
   Arsenite [cytosol] ⇌ Arsenite [extracellular space]

13. L-aspartate transport via ABC system, EC 3.6.3.21
   L-Aspartate [extracellular space] + ATP [cytosol] + H2O [cytosol] → ADP [cytosol] + L-Aspartate [cytosol] + H+ [cytosol] + Phosphate [cytosol]
   Genes: k141_193_16 or k141_547_15 or k141_555_5 or k141_70_3 or k141_750_2

14. L aspartate reversible transport via proton symport
   L-Aspartate [extracellular space] + H+ [extracellular space] → L-Aspartate [cytosol] + H+ [cytosol]
   Genes: k141_683_7

15. Biotin ABC transporter
   ATP [cytosol] + Biotin [extracellular space] + H2O [cytosol] → ADP [cytosol] + Biotin [cytosol] + H+ [cytosol] + Phosphate [cytosol]
   Genes: k141_351_1

16. Calcium efflux  via ABC system, EC 3.6.3.8
   ATP [cytosol] + Calcium [cytosol] + H2O [cytosol] → ADP [cytosol] + Calcium [extracellular space] + H+ [cytosol] + Phosphate [cytosol]
   Genes: k141_545_14

17. Cytochrome c peroxidase
   2 Ferrocytochrome c C42H53FeN8O6S2 [cytosol] + Hydrogen peroxide [periplasm] → 2 Ferricytochrome c C42H52FeN8O6S2 [cytosol] + 2 H2O [periplasm]
   Genes: k141_489_7

18. Cadmium transport out via ABC system, EC 3.6.3.3, 3.6.3.46
   ATP [cytosol] + Cadmium [cytosol] + H2O [cytosol] → ADP [cytosol] + Cadmium [extracellular space] + H+ [cytosol] + Phosphate [cytosol]
   Genes: k141_669_23

19. Choline transport via ABC system
   ATP [cytosol] + Choline [extracellular space] + H2O [cytosol] → ADP [cytosol] + Choline [cytosol] + H+ [cytosol] + Phosphate [cytosol]
   Genes: k141_152_6 or (k141_152_6 and k141_613_8)

20. Choline sulfate transport in via ABC system
   ATP [cytosol] + Choline sulfate [extracellular space] + H2O [cytosol] → ADP [cytosol] + Choline sulfate [cytosol] + H+ [cytosol] + Phosphate [cytosol]
   Genes: k141_152_6

21. MNXR1163
   ATP [cytosol] + Chsterol c [extracellular space] + H2O [cytosol] → ADP [cytosol] + Chsterol c [cytosol] + H+ [cytosol] + Phosphate [cytosol]
   Genes: k141_193_18

22. COAt
   CoA [extracellular space] ⇌ CoA [cytosol]

23. L-carnitine transport via ABC system
   ATP [cytosol] + L-Carnitine [extracellular space] + H2O [cytosol] → ADP [cytosol] + L-Carnitine [cytosol] + H+ [cytosol] + Phosphate [cytosol]
   Genes: k141_152_6

24. L-cysteine transport via ABC system, EC 3.6.3.21
   ATP [cytosol] + L-Cysteine [extracellular space] + H2O [cytosol] → ADP [cytosol] + L-Cysteine [cytosol] + H+ [cytosol] + Phosphate [cytosol]
   Genes: k141_547_15 or k141_70_3 or k141_750_2

25. Major Facilitator(MFS) TCDB:2.A.1.14.6
   Chloride [extracellular space] ⇌ Chloride [cytosol]
   Genes: k141_180_4

26. D-alanine transport via proton symport
   D-Alanine [extracellular space] + H+ [extracellular space] → D-Alanine [cytosol] + H+ [cytosol]
   Genes: k141_91_2

27. Dodecanoate transport via proton symport
   Dodecanoate (n-C12:0) [periplasm] + H+ [periplasm] → Dodecanoate (n-C12:0) [cytosol] + H+ [cytosol]

28. 5-Deoxy-D-ribose transport by diffusion
   5'-deoxyribose [cytosol] → 5'-deoxyribose [extracellular space]

29. D-serine transport via proton symport
   H+ [extracellular space] + D-Serine [extracellular space] → H+ [cytosol] + D-Serine [cytosol]
   Genes: k141_91_2

30. 1-deoxy-d-xyluose transport
   1-deoxy-D-xylulose [extracellular space] ⇌ 1-deoxy-D-xylulose [periplasm]

31. Iron (II) transport via ABC system
   ATP [cytosol] + Fe2+ [extracellular space] + H2O [cytosol] → ADP [cytosol] + Fe2+ [cytosol] + H+ [cytosol] + Phosphate [cytosol]
   Genes: k141_188_8 or k141_587_2 or k141_663_3 or k141_663_4 or (k141_663_3 and k141_707_7)

32. Iron (III) transport via ABC system, EC 3.6.3.30
   ATP [cytosol] + Iron (Fe3+) [extracellular space] + H2O [cytosol] → ADP [cytosol] + Iron (Fe3+) [cytosol] + H+ [cytosol] + Phosphate [cytosol]
   Genes: k141_143_6 or k141_363_7 or k141_663_3 or k141_663_4 or k141_707_8 or (k141_143_6 and k141_663_4) or (k141_663_3 and k141_663_4) or (k141_663_4 and k141_707_8)

33. Iron  III  dicitrate transport via ABC system
   ATP [cytosol] + 2 Citrate [extracellular space] + Iron (Fe3+) [extracellular space] + H2O [cytosol] → ADP [cytosol] + 2 Citrate [cytosol] + Iron (Fe3+) [cytosol] + H+ [cytosol] + Phosphate [cytosol]
   Genes: k141_105_13 or k141_143_6 or k141_608_23 or k141_663_3 or (k141_143_6 and k141_707_7) or (k141_663_3 and k141_707_7)

34. D-fructose transport in via proton symport (periplasm)
   D-Fructose [periplasm] + H+ [periplasm] → D-Fructose [cytosol] + H+ [cytosol]
   Genes: k141_86_9

35. D-galactonate transport via proton symport, reversible
   D-Galactonate [extracellular space] + H+ [extracellular space] → D-Galactonate [cytosol] + H+ [cytosol]
   Genes: k141_556_7

36. Galactarate transport in via proton symport
   D Galactarate [extracellular space] + H+ [extracellular space] → D Galactarate [cytosol] + H+ [cytosol]

37. Galactitol transport via PEP:Pyr PTS
   Galactitol [extracellular space] + Phosphoenolpyruvate [cytosol] → Galactitol 1-phosphate [cytosol] + Pyruvate [cytosol]
   Genes: k141_62_2

38. Galactose transport via PTS
   D-Galactose [extracellular space] + Phosphoenolpyruvate [cytosol] ⇌ D-Galactose 6-phosphate [cytosol] + Pyruvate [cytosol]

39. D-galacturonate transport via proton symport, reversible
   D-Galacturonate [extracellular space] + H+ [extracellular space] → D-Galacturonate [cytosol] + H+ [cytosol]
   Genes: k141_62_5

40. D galactose transport in via proton symport
   D-Galactose [extracellular space] + H+ [extracellular space] → D-Galactose [cytosol] + H+ [cytosol]
   Genes: k141_225_10 or k141_394_2 or k141_427_7

41. D gluconate transport via proton symport
   D Gluconate [extracellular space] + H+ [extracellular space] → D Gluconate [cytosol] + H+ [cytosol]

42. D-glucuronate transport via proton symport, reversible
   D-Glucuronate [extracellular space] + H+ [extracellular space] → D-Glucuronate [cytosol] + H+ [cytosol]
   Genes: k141_62_5

43. L-glutamine transport via ABC system, EC 3.6.3.21
   ATP [cytosol] + L-Glutamine [extracellular space] + H2O [cytosol] → ADP [cytosol] + L-Glutamine [cytosol] + H+ [cytosol] + Phosphate [cytosol]
   Genes: k141_547_15 or k141_555_5 or k141_70_3 or k141_750_2 or k141_88_3

44. Glucan transport via ATP transporter
   ATP [cytosol] + Beta-1,3/1,4-glucan (Barley, n=6, Glc beta1->3,4 Glc) [extracellular space] + H2O [cytosol] → ADP [cytosol] + Beta-1,3/1,4-glucan (Barley, n=6, Glc beta1->3,4 Glc) [cytosol] + H+ [cytosol] + Phosphate [cytosol]

45. Glucan transport via ATP transporter
   ATP [cytosol] + Beta-1,3/1,4-glucan (Barley, n=4, Glc beta1->3,4 Glc) [extracellular space] + H2O [cytosol] → ADP [cytosol] + Beta-1,3/1,4-glucan (Barley, n=4, Glc beta1->3,4 Glc) [cytosol] + H+ [cytosol] + Phosphate [cytosol]

46. L-glutamate transport via ABC system, EC 3.6.3.21
   ATP [cytosol] + L-Glutamate [extracellular space] + H2O [cytosol] → ADP [cytosol] + L-Glutamate [cytosol] + H+ [cytosol] + Phosphate [cytosol]
   Genes: k141_193_16 or k141_547_15 or k141_555_5 or k141_70_3 or k141_750_2 or k141_757_18

47. Glycine betaine transport via ABC system
   ATP [cytosol] + Glycine betaine [extracellular space] + H2O [cytosol] → ADP [cytosol] + Glycine betaine [cytosol] + H+ [cytosol] + Phosphate [cytosol]
   Genes: k141_152_6 or (k141_152_5 and k141_152_6) or (k141_152_6 and k141_613_8) or (k141_152_4 and k141_152_5 and k141_152_6)

48. Glycerol-3-phosphate : phosphate antiporter
   Glycerol 3-phosphate [extracellular space] + Phosphate [cytosol] → Glycerol 3-phosphate [cytosol] + Phosphate [extracellular space]
   Genes: k141_556_7

49. Glycine transport via ABC system
   ATP [cytosol] + Glycine [periplasm] + H2O [cytosol] → ADP [cytosol] + Glycine [cytosol] + H+ [cytosol] + Phosphate [cytosol]
   Genes: k141_328_12 or k141_555_5

50. Glutathione transport
   ATP [cytosol] + Reduced glutathione [extracellular space] + H2O [cytosol] → ADP [cytosol] + Reduced glutathione [cytosol] + H+ [cytosol] + Phosphate [cytosol]
   Genes: k141_555_5 or k141_70_3

51. H2s transport (diffusion)
   Hydrogen sulfide [cytosol] ⇌ Hydrogen sulfide [extracellular space]
   Genes: none (spontaneous)

52. Bicarbonate transport via ABC
   ATP [cytosol] + H2O [cytosol] + Bicarbonate [extracellular space] → ADP [cytosol] + H+ [cytosol] + Bicarbonate [cytosol] + Phosphate [cytosol]
   Genes: k141_532_3

53. Heme transport via ABC system, EC 3.6.3.41
   ATP [cytosol] + H2O [cytosol] + Protoheme [extracellular space] → ADP [cytosol] + H+ [cytosol] + Protoheme [cytosol] + Phosphate [cytosol]
   Genes: k141_707_7

54. THIA Transport
   3-[(3aS,4S,5R,7aS)-5-hydroxy-7a-methyl-1-oxo-octahydro-1H-indene-4-carboxylate [extracellular space] ⇌ 3-[(3aS,4S,5R,7aS)-5-hydroxy-7a-methyl-1-oxo-octahydro-1H-indene-4-carboxylate [cytosol]

55. L-histidine transport via ABC system, EC 3.6.3.21
   ATP [cytosol] + H2O [cytosol] + L-Histidine [extracellular space] → ADP [cytosol] + H+ [cytosol] + L-Histidine [cytosol] + Phosphate [cytosol]
   Genes: k141_193_16 or k141_547_15 or k141_70_3 or k141_750_2

56. Hydroxymethl pyrimidine phosphate ABC transport
   4-Amino-5-hydroxymethyl-2-methylpyrimidine [extracellular space] + ATP [cytosol] + H2O [cytosol] → 4-Amino-5-hydroxymethyl-2-methylpyrimidine [cytosol] + ADP [cytosol] + H+ [cytosol] + Phosphate [cytosol]
   Genes: k141_202_4

57. Na+/succinate symporter
   Sodium [extracellular space] + Succinate [extracellular space] → Sodium [cytosol] + Succinate [cytosol]
   Genes: k141_530_6

58. Ydroxyphenylacetate transport in via proton symporter
   4-Hydroxyphenylacetate [extracellular space] + H+ [extracellular space] → 4-Hydroxyphenylacetate [cytosol] + H+ [cytosol]

59. L-isoleucine transport via ABC system
   ATP [cytosol] + H2O [cytosol] + L-Isoleucine [extracellular space] → ADP [cytosol] + H+ [cytosol] + L-Isoleucine [cytosol] + Phosphate [cytosol]
   Genes: k141_193_19 or k141_547_15 or k141_70_3 or k141_750_2

60. Inositol transport in via ABC transport
   ATP [cytosol] + H2O [cytosol] + Myo-Inositol [extracellular space] → ADP [cytosol] + H+ [cytosol] + Myo-Inositol [cytosol] + Phosphate [cytosol]
   Genes: k141_753_9

61. Inositol transport in via proton symport
   H+ [extracellular space] + Myo-Inositol [extracellular space] → H+ [cytosol] + Myo-Inositol [cytosol]
   Genes: k141_19_3 or k141_225_10 or k141_427_7

62. Cysteate transport via ABC system
   L-Cysteate [extracellular space] + ATP [cytosol] + H2O [cytosol] → L-Cysteate [cytosol] + ADP [cytosol] + H+ [cytosol] + Phosphate [cytosol]
   Genes: k141_295_58

63. L-leucine transport via ABC system
   ATP [cytosol] + H2O [cytosol] + L-Leucine [extracellular space] → ADP [cytosol] + H+ [cytosol] + L-Leucine [cytosol] + Phosphate [cytosol]
   Genes: k141_193_19 or k141_547_15 or k141_70_3 or k141_750_2

64. L-leucine transport in via sodium symport
   L-Leucine [periplasm] + Sodium [periplasm] ⇌ L-Leucine [cytosol] + Sodium [cytosol]

65. Lipoate transport via proton symport
   H+ [extracellular space] + Lipoate [extracellular space] → H+ [cytosol] + Lipoate [cytosol]
   Genes: k141_179_9

66. Laminoribiose transport via ABC-transporter
   ATP [cytosol] + H2O [cytosol] + Laminaribiose [extracellular space] → ADP [cytosol] + H+ [cytosol] + Laminaribiose [cytosol] + Phosphate [cytosol]

67. D-Malate transport (transport mechanism unknown - evidence from biolog data)
   D-Malate [extracellular space] ⇌ D-Malate [cytosol]

68. L malate reversible transport via proton symport
   H+ [extracellular space] + L-Malate [extracellular space] → H+ [cytosol] + L-Malate [cytosol]
   Genes: k141_683_7

69. Namalate symporter
   L-Malate [extracellular space] + Sodium [extracellular space] → L-Malate [cytosol] + Sodium [cytosol]
   Genes: k141_530_6

70. Mannotetraose transport via ABC transporter
   ATP [cytosol] + H2O [cytosol] + Mannotetraose [extracellular space] → ADP [cytosol] + H+ [cytosol] + Mannotetraose [cytosol] + Phosphate [cytosol]

71. L methionine R oxide transport via ABC system
   ATP [cytosol] + H2O [cytosol] + L methionine R oxide [extracellular space] → ADP [cytosol] + H+ [cytosol] + L methionine R oxide [cytosol] + Phosphate [cytosol]
   Genes: k141_152_6 or k141_387_5

72. L methionine S oxide transport via ABC system
   ATP [cytosol] + H2O [cytosol] + L Methionine S oxide [extracellular space] → ADP [cytosol] + H+ [cytosol] + L Methionine S oxide [cytosol] + Phosphate [cytosol]
   Genes: k141_152_6 or k141_387_5

73. L-methionine transport via ABC system
   ATP [cytosol] + H2O [cytosol] + L-Methionine [extracellular space] → ADP [cytosol] + H+ [cytosol] + L-Methionine [cytosol] + Phosphate [cytosol]
   Genes: k141_121_2 or k141_152_6 or k141_387_5 or k141_547_15 or k141_613_8 or k141_70_3 or k141_750_2

74. Na+/fumarate symporter
   Fumarate [extracellular space] + Sodium [extracellular space] → Fumarate [cytosol] + Sodium [cytosol]
   Genes: k141_530_6

75. Methanesulfonate transport via ABC system
   ATP [cytosol] + H2O [cytosol] + Methanesulfonate [extracellular space] → ADP [cytosol] + H+ [cytosol] + Methanesulfonate [cytosol] + Phosphate [cytosol]
   Genes: k141_295_58

76. NADH: quinone oxidoreductas, NQR-type
   4 H+ [cytosol] + Sodium [cytosol] + NADH [cytosol] + Ubiquinone-8 [cytosol] → 3 H+ [periplasm] + Sodium [periplasm] + NAD+ [cytosol] + Ubiquinol-8 [cytosol]
   Genes: k141_295_23 and k141_295_24 and k141_295_25 and k141_295_27

77. Potassium/sodium symport system (periplasm)
   Potassium [periplasm] + Sodium [periplasm] → Potassium [cytosol] + Sodium [cytosol]
   Genes: k141_170_2

78. Potassium transport via uniport (facilitated diffusion)
   Potassium [extracellular space] ⇌ Potassium [cytosol]
   Genes: k141_660_7

79. NAKtr
   Potassium [cytosol] + Sodium [extracellular space] → Potassium [extracellular space] + Sodium [cytosol]
   Genes: k141_706_3

80. Potassium ABC transporter, EC 3.6.3.10, 3.6.3.12
   ATP [cytosol] + H2O [cytosol] + Potassium [extracellular space] → ADP [cytosol] + H+ [cytosol] + Potassium [cytosol] + Phosphate [cytosol]
   Genes: k141_501_1 or k141_501_2 or k141_544_5 or (k141_501_1 and k141_501_2) or (k141_501_1 and k141_501_2 and k141_501_3)

81. Sodium proton antiporter (H:NA is 2)
   2 H+ [extracellular space] + Sodium [cytosol] → 2 H+ [cytosol] + Sodium [extracellular space]
   Genes: k141_107_10 or k141_237_2 or (k141_237_2 and k141_638_1)

82. Ammonia ireversible transport (periplasm)
   H+ [periplasm] + Ammonium [periplasm] → H+ [cytosol] + Ammonium [cytosol]
   Genes: k141_298_6

83. OXAt_1
   Oxalate [extracellular space] ⇌ Oxalate [cytosol]

84. PIMEtr
   Pimelate [extracellular space] → Pimelate [cytosol]

85. Phosphate transport via ABC system, EC 3.6.3.27
   ATP [cytosol] + H2O [cytosol] + Phosphate [extracellular space] → ADP [cytosol] + H+ [cytosol] + 2 Phosphate [cytosol]
   Genes: k141_264_1 or k141_410_22 or k141_639_1 or k141_639_2 or k141_639_3 or k141_639_4 or (k141_264_1 and k141_639_2) or (k141_264_1 and k141_639_3) or (k141_264_1 and k141_639_2 and k141_639_3) or (k141_264_1 and k141_639_3 and k141_639_4) or (k141_639_1 and k141_639_2 and k141_639_4) or (k141_639_1 and k141_639_2 and k141_639_3 and k141_639_4)

86. Phosphate transport in/out via three Na+ symporter
   3 Sodium [extracellular space] + Phosphate [extracellular space] → 3 Sodium [cytosol] + Phosphate [cytosol]
   Genes: k141_545_27

87. Inorganic diphosphatase (sodium translocation)
   H2O [cytosol] + Sodium [cytosol] + Diphosphate [cytosol] → H+ [cytosol] + Sodium [extracellular space] + 2 Phosphate [cytosol]
   Genes: k141_94_6

88. Diphosphate transport in via ABC system
   ATP [cytosol] + H2O [cytosol] + Diphosphate [extracellular space] → ADP [cytosol] + H+ [cytosol] + Phosphate [cytosol] + Diphosphate [cytosol]
   Genes: k141_264_1 and k141_639_3 and k141_639_4

89. Diphosphate transporter,
   H+ [extracellular space] + Diphosphate [extracellular space] → H+ [cytosol] + Diphosphate [cytosol]
   Genes: k141_410_22

90. L-proline transport via ABC system
   ATP [cytosol] + H2O [cytosol] + L-Proline [extracellular space] → ADP [cytosol] + H+ [cytosol] + Phosphate [cytosol] + L-Proline [cytosol]
   Genes: k141_547_15 or k141_70_3 or k141_750_2 or (k141_152_5 and k141_152_6) or (k141_152_4 and k141_152_5 and k141_152_6)

91. Putrescine transport via ABC system, EC 3.6.3.31
   ATP [cytosol] + H2O [cytosol] + Putrescine [extracellular space] → ADP [cytosol] + H+ [cytosol] + Phosphate [cytosol] + Putrescine [cytosol]
   Genes: k141_363_7 or (k141_363_7 and k141_363_8) or (k141_363_7 and k141_363_9) or (k141_363_10 and k141_363_7 and k141_363_9) or (k141_363_10 and k141_363_7 and k141_363_8 and k141_363_9)

92. Agmatine/putrescine antiporter (periplasm)
   Agmatine [periplasm] + Putrescine [cytosol] ⇌ Agmatine [cytosol] + Putrescine [periplasm]

93. Raffinose transport in via proton symport
   H+ [extracellular space] + Raffinose [extracellular space] → H+ [cytosol] + Raffinose [cytosol]

94. Riboflavin transport in via proton symport
   H+ [extracellular space] + Riboflavin C17H20N4O6 [extracellular space] → H+ [cytosol] + Riboflavin C17H20N4O6 [cytosol]
   Genes: k141_351_1

95. SALCt
   Salicylate [extracellular space] ⇌ Salicylate [cytosol]

96. L-serine transport via ABC system (periplasm)
   ATP [cytosol] + H2O [cytosol] + L-Serine [periplasm] → ADP [cytosol] + H+ [cytosol] + Phosphate [cytosol] + L-Serine [cytosol]
   Genes: k141_328_12

97. Siderophore Mediated Iron Acquisition: Staphyloferrin A transport via ABC
   ATP [cytosol] + H2O [cytosol] + Iron bound extracellular staphyloferrin B [extracellular space] → ADP [cytosol] + Fe2+ [cytosol] + H+ [cytosol] + Phosphate [cytosol] + Staphyloferrin B [cytosol]
   Genes: k141_663_3

98. STFRNBt
   Staphyloferrin B [cytosol] → Staphyloferrin B [extracellular space]

99. Siderophore Mediated Iron Acquisition: Staphyloferrin B transport via ABC
   ATP [cytosol] + H2O [cytosol] + Iron bound extracellular staphyloferrin A [extracellular space] → ADP [cytosol] + Fe2+ [cytosol] + H+ [cytosol] + Phosphate [cytosol] + Staphyloferrin A [cytosol]
   Genes: k141_663_3 and k141_707_7

100. Siderophore Mediated Iron Acquisition: Staphyloferrin A export
   ATP [cytosol] + H2O [cytosol] + Staphyloferrin A [cytosol] → ADP [cytosol] + H+ [cytosol] + Phosphate [cytosol] + Staphyloferrin A [extracellular space]
   Genes: k141_663_3

101. Sulfate transport in via proton symport
   H+ [extracellular space] + Sulfate [extracellular space] → H+ [cytosol] + Sulfate [cytosol]
   Genes: k141_514_4

102. Spermidine transport via ABC system, EC 3.6.3.31
   ATP [cytosol] + H2O [cytosol] + Spermidine [extracellular space] → ADP [cytosol] + H+ [cytosol] + Phosphate [cytosol] + Spermidine [cytosol]
   Genes: k141_363_7 or k141_363_9 or (k141_363_7 and k141_363_8) or (k141_363_7 and k141_363_9) or (k141_363_10 and k141_363_7 and k141_363_9) or (k141_363_10 and k141_363_7 and k141_363_8 and k141_363_9)

103. Sulfate transport via ABC system, EC 3.6.3.25
   ATP [cytosol] + H2O [cytosol] + Sulfate [extracellular space] → ADP [cytosol] + H+ [cytosol] + Phosphate [cytosol] + Sulfate [cytosol]
   Genes: k141_193_16 or k141_514_4

104. Sulfur diffusion
   Sulfur [extracellular space] ⇌ Sulfur [cytosol]
   Genes: none (spontaneous)

105. Taurine transport via ABC system, EC 3.6.3.36
   ATP [cytosol] + H2O [cytosol] + Taurine [extracellular space] → ADP [cytosol] + H+ [cytosol] + Phosphate [cytosol] + Taurine [cytosol]
   Genes: k141_113_1 or k141_295_58

106. Thiamine transport via ABC system
   ATP [cytosol] + H2O [cytosol] + Thiamin [extracellular space] → ADP [cytosol] + H+ [cytosol] + Phosphate [cytosol] + Thiamin [cytosol]
   Genes: k141_202_4

107. Urate permease
   H+ [extracellular space] + Urate [extracellular space] → H+ [cytosol] + Urate [cytosol]
   Genes: k141_216_2 or k141_333_5

108. Uracil transport in via proton symport
   H+ [extracellular space] + Uracil [extracellular space] → H+ [cytosol] + Uracil [cytosol]
   Genes: k141_216_2 or k141_333_5

109. L-valine transport via ABC system
   ATP [cytosol] + H2O [cytosol] + L-Valine [extracellular space] → ADP [cytosol] + H+ [cytosol] + Phosphate [cytosol] + L-Valine [cytosol]
   Genes: k141_193_19 or k141_547_15 or k141_70_3 or k141_750_2

110. Xanthine transport in via proton symport
   H+ [extracellular space] + Xanthine [extracellular space] → H+ [cytosol] + Xanthine [cytosol]
   Genes: k141_216_2 or k141_333_5

111. Xylotriose ABC transport
   ATP [cytosol] + H2O [cytosol] + Xylotriose [extracellular space] → ADP [cytosol] + H+ [cytosol] + Phosphate [cytosol] + Xylotriose [cytosol]
   Genes: k141_532_3

112. Oligo-xylan ABC transport
   ATP [cytosol] + H2O [cytosol] + Xylan (4 backbone units, 1 glcur side chain) [extracellular space] → ADP [cytosol] + H+ [cytosol] + Phosphate [cytosol] + Xylan (4 backbone units, 1 glcur side chain) [cytosol]
   Genes: k141_532_3

113. Xylobiose ABC transport
   ATP [cytosol] + H2O [cytosol] + Xylobiose [extracellular space] → ADP [cytosol] + H+ [cytosol] + Phosphate [cytosol] + Xylobiose [cytosol]
   Genes: k141_532_3

114. D-xylose transport via ABC system
   ATP [cytosol] + H2O [cytosol] + D-Xylose [extracellular space] → ADP [cytosol] + H+ [cytosol] + Phosphate [cytosol] + D-Xylose [cytosol]
   Genes: k141_477_6 or k141_532_3

115. D-xylose transport in via proton symport
   H+ [extracellular space] + D-Xylose [extracellular space] → H+ [cytosol] + D-Xylose [cytosol]
   Genes: k141_225_10 or k141_427_7

116. Zinc transport via ABC system, EC 3.6.3.5
   ATP [cytosol] + H2O [cytosol] + Zinc [extracellular space] → ADP [cytosol] + H+ [cytosol] + Phosphate [cytosol] + Zinc [cytosol]
   Genes: k141_143_6 or k141_375_29 or k141_394_13 or k141_669_23 or (k141_143_6 and k141_67_7)

117. Facilitated diffusion
   Folate [extracellular space] → Folate [cytosol]
   Genes: k141_351_1

118. Acetoin transport via ABC system
   R Acetoin [extracellular space] + ATP [cytosol] + H2O [cytosol] → R Acetoin [cytosol] + ADP [cytosol] + H+ [cytosol] + Phosphate [cytosol]
   Genes: k141_121_2 or (k141_351_1 and k141_88_3)

119. Acetoin efflux  via ABC system
   R Acetoin [cytosol] + ATP [cytosol] + H2O [cytosol] → R Acetoin [extracellular space] + ADP [cytosol] + H+ [cytosol] + Phosphate [cytosol]
   Genes: k141_351_1 and k141_88_3

120. Cobalt (Co+2) transport via diffusion (extracellular to cytoplasm)
   Co2+ [cytosol] ⇌ Co2+ [extracellular space]
   Genes: k141_681_3 or k141_94_2

121. Cobalt transport via ABC system
   ATP [cytosol] + Co2+ [extracellular space] + H2O [cytosol] → ADP [cytosol] + Co2+ [cytosol] + H+ [cytosol] + Phosphate [cytosol]
   Genes: k141_295_58 or k141_375_29 or k141_525_12 or k141_750_2

122. Copper transport via ABC system, EC 3.6.3.4
   ATP [cytosol] + Copper [extracellular space] + H2O [cytosol] → ADP [cytosol] + Copper [cytosol] + H+ [cytosol] + Phosphate [cytosol]
   Genes: k141_295_5

123. Copper export via ATPase, EC 3.6.3.4
   ATP [cytosol] + Copper [cytosol] + H2O [cytosol] → ADP [cytosol] + Copper [extracellular space] + H+ [cytosol] + Phosphate [cytosol]
   Genes: k141_295_5

124. LACLt2
   L-Lactate [extracellular space] ⇌ L-Lactate [cytosol]
   Genes: k141_73_1

125. Malate HNa lactate antiporter
   2 H+ [extracellular space] + L-Lactate [cytosol] + L-Malate [extracellular space] + Sodium [cytosol] → 2 H+ [cytosol] + L-Lactate [extracellular space] + L-Malate [cytosol] + Sodium [extracellular space]
   Genes: k141_638_1

126. D-methionine transport via ABC system
   ATP [cytosol] + H2O [cytosol] + D-Methionine [extracellular space] → ADP [cytosol] + H+ [cytosol] + D-Methionine [cytosol] + Phosphate [cytosol]
   Genes: k141_121_2 or k141_152_6 or k141_387_5 or k141_613_8 or (k141_152_5 and k141_70_3)

127. Methionine antiporter
   H+ [extracellular space] + D-Methionine [cytosol] → H+ [cytosol] + D-Methionine [extracellular space]
   Genes: k141_313_4

128. Magnesium transport via ABC system, EC 3.6.3.2
   ATP [cytosol] + H2O [cytosol] + Magnesium [extracellular space] → ADP [cytosol] + H+ [cytosol] + Magnesium [cytosol] + Phosphate [cytosol]
   Genes: k141_653_6 or k141_94_2

129. Magnesium transport in/out via permease (no H+)
   Magnesium [cytosol] ⇌ Magnesium [extracellular space]
   Genes: k141_281_3 or k141_660_9 or k141_681_3 or k141_94_2

130. Manganese transport via ABC system, EC 3.6.3.35
   ATP [cytosol] + H2O [cytosol] + Manganese [extracellular space] → ADP [cytosol] + H+ [cytosol] + Manganese [cytosol] + Phosphate [cytosol]
   Genes: k141_143_6 or k141_272_1 or (k141_143_6 and k141_67_7)

131. Mn2t
   2 H+ [extracellular space] + Manganese [cytosol] → 2 H+ [cytosol] + Manganese [extracellular space]
   Genes: k141_569_17

132. Manganese transport in via proton symport
   H+ [extracellular space] + Manganese [extracellular space] → H+ [cytosol] + Manganese [cytosol]
   Genes: k141_569_17

133. Molybdate transport via ABC system, EC 3.6.3.29
   ATP [cytosol] + H2O [cytosol] + Molybdate [extracellular space] → ADP [cytosol] + H+ [cytosol] + Molybdate [cytosol] + Phosphate [cytosol]
   Genes: k141_117_10 or k141_587_2

134. T06232b, EC 3.6.3.29
   ATP [cytosol] + H2O [cytosol] + Molybdate [cytosol] → ADP [cytosol] + H+ [cytosol] + Molybdate [extracellular space] + Phosphate [cytosol]
   Genes: k141_587_2

135. Nickel transport via ABC system, EC 3.6.3.24
   ATP [cytosol] + H2O [cytosol] + Nickel [extracellular space] → ADP [cytosol] + H+ [cytosol] + Nickel [cytosol] + Phosphate [cytosol]
   Genes: k141_74_3

136. Nickel transport in/out via permease(noH+)
   Nickel [cytosol] ⇌ Nickel [extracellular space]
   Genes: k141_681_3

137. D-ribose transport via ABC system, EC 3.6.3.17
   ATP [cytosol] + H2O [cytosol] + D-Ribose [extracellular space] → ADP [cytosol] + H+ [cytosol] + Phosphate [cytosol] + D-Ribose [cytosol]
   Genes: k141_387_5 or k141_477_6

138. D ribose transport out via ABC system
   ATP [cytosol] + H2O [cytosol] + D-Ribose [cytosol] → ADP [cytosol] + H+ [cytosol] + Phosphate [cytosol] + D-Ribose [extracellular space]
   Genes: k141_387_5